SRR9206195.asm1 (Gibbons-Lab/2021_microbiome_course_data): Nucleotides and nucleic acids
Organism: an organism or community that the file does not name
10 reactions and 6 genes.
The model file names no subsystems; reactions are grouped by the subsystem or pathway that their identifiers have in BiGG, VMH, KEGG or MetaCyc, so a group may be only a fragment of its pathway.

1. 3  nucleotidase  guanosine 3  phosphate, EC 3.1.3.6
   Guanosine 3 phosphate + H2O ⇌ Guanosine + Phosphate  (cytosol)
   Genes: k141_66_327

2. Deoxycytidine kinase, EC 2.7.1.145, 2.7.1.213, 2.7.1.74
   ATP + Deoxycytidine → ADP + DCMP + H+  (cytosol)
   Genes: k141_53_32

3. Deoxyinosine kinase
   ATP + Deoxyinosine → ADP + DIMP C10H12N4O7P + H+  (cytosol)
   Genes: k141_16_38

4. NAD kinase  GTP, EC 2.7.1.23
   GTP + NAD+ → GDP + H+ + NADP+  (cytosol)
   Genes: k141_36_16

5. NAD kinase  dATP, EC 2.7.1.23
   DATP + NAD+ → DADP + H+ + NADP+  (cytosol)
   Genes: k141_36_16

6. NAD kinase  dGTP, EC 2.7.1.23
   DGTP + NAD+ → DGDP + H+ + NADP+  (cytosol)
   Genes: k141_36_16

7. NAD kinase  dCTP, EC 2.7.1.23
   DCTP + NAD+ → DCDP + H+ + NADP+  (cytosol)
   Genes: k141_36_16

8. NAD kinase  dTTP, EC 2.7.1.23
   DTTP + NAD+ → DTDP + H+ + NADP+  (cytosol)
   Genes: k141_36_16

9. Phosphoribosylformylglycinamidine synthase, EC 6.3.5.3
   ATP + N2-Formyl-N1-(5-phospho-D-ribosyl)glycinamide + L-Glutamine + H2O → ADP + 2-(Formamido)-N1-(5-phospho-D-ribosyl)acetamidine + L-Glutamate + 2 H+ + Phosphate  (cytosol)
   Genes: k141_18_20

10. Phosphoribosylaminoimidazole synthetase, EC 6.3.3.1
   ATP + 2-(Formamido)-N1-(5-phospho-D-ribosyl)acetamidine → ADP + 5-amino-1-(5-phospho-D-ribosyl)imidazole + H+ + Phosphate  (cytosol)
   Genes: k141_18_17

Genes: k141_66_327, k141_53_32, k141_16_38, k141_36_16, k141_18_17, k141_18_20